v4.1.2 (Halion1/dFBA-Y.lipo): Galactose metabolism
Organism: Yarrowia lipolytica
13 reactions and 10 genes.

- ATP + D-galactose → ADP + alpha-D-galactose 1-phosphate + H+ in the cytoplasm. galactokinase (EC 2.7.1.6), encoded by YALI0C13090g. Reaction included due to orthology and bidirectional BLAST with S. cerevisiae gene, added by getModelFromHomology
- alpha-D-galactose 1-phosphate + H+ + UTP → diphosphate + UDP-D-galactose in the cytoplasm. galactose-1-phosphate uridylyltransferase (EC 2.7.7.12), encoded by YALI0F23947g. Reaction included due to orthology and bidirectional BLAST with S. cerevisiae gene, added by getModelFromHomology
- UDP-D-glucose ⇌ UDP-D-galactose in the cytoplasm. UDPglucose 4-epimerase (EC 5.1.3.2, 5.1.3.3), encoded by YALI0E26829g. Reaction included due to orthology and bidirectional BLAST with S. cerevisiae gene, added by getModelFromHomology
- alpha-D-galactose 1-phosphate + UDP-D-glucose ⇌ D-glucose 1-phosphate + UDP-D-galactose in the cytoplasm. UDPglucose--hexose-1-phosphate uridylyltransferase (EC 2.7.7.12), encoded by YALI0F23947g. Reaction included due to orthology and bidirectional BLAST with S. cerevisiae gene, added by getModelFromHomology
- D-glucose 6-phosphate ⇌ D-glucose 1-phosphate in the cytoplasm. phosphoglucomutase (EC 5.4.2.2), encoded by YALI0E02090g. PMID 18042468, 8119301. Reaction included due to orthology and bidirectional BLAST with S. cerevisiae gene, added by getModelFromHomology
- D-glucose 1-phosphate + H+ + UTP ⇌ diphosphate + UDP-D-glucose in the cytoplasm. UTP-glucose-1-phosphate uridylyltransferase (EC 2.7.7.9), encoded by YALI0A02310g. PMID 7588797. Reaction included due to orthology and bidirectional BLAST with S. cerevisiae gene, added by getModelFromHomology
- ATP + D-fructose → ADP + D-fructose 6-phosphate + H+ in the cytoplasm. hexokinase (D-fructose:ATP) (EC 2.7.1.1), encoded by YALI0B22308g. Reaction included due to bidirectional BLAST with S. cerevisiae gene, added by getModelFromHomology
- ATP + D-fructose 6-phosphate → ADP + D-fructose 1,6-bisphosphate + H+ in the cytoplasm. phosphofructokinase (EC 2.7.1.11), encoded by YALI0D16357g and YALI0D16357g. PMID 3007939. Reaction included due to bidirectional BLAST with S. cerevisiae gene, added by getModelFromHomology
- ATP + D-glucose → ADP + D-glucose 6-phosphate + H+ in the cytoplasm. hexokinase (D-glucose:ATP) (EC 2.7.1.1, 2.7.1.2), encoded by YALI0B22308g or YALI0E15488g. PMID 6394965. Reaction included due to bidirectional BLAST with S. cerevisiae gene, added by getModelFromHomology
- ATP + D-mannose → ADP + D-mannose 6-phosphate + H+ in the cytoplasm. hexokinase (D-mannose:ATP) (EC 2.7.1.1), encoded by YALI0B22308g. Reaction included due to bidirectional BLAST with S. cerevisiae gene, added by getModelFromHomology
- ATP + sedoheptulose 7-phosphate → ADP + H+ + sedoheptulose 1,7-bisphosphate in the cytoplasm. phosphofructokinase (s7p) (EC 2.7.1.11), encoded by YALI0D16357g and YALI0D16357g. Reaction included due to bidirectional BLAST with S. cerevisiae gene, added by getModelFromHomology
- alpha-D-ribose 1-phosphate ⇌ ribose-5-phosphate in the cytoplasm. phosphopentomutase (EC 5.4.2.2, 5.4.2.7), encoded by YALI0E02090g or YALI0E02244g. Reaction included due to orthology and bidirectional BLAST with S. cerevisiae gene, added by getModelFromHomology
- H2O + sucrose → D-fructose + D-glucose in the extracellular. sucrose hydrolyzing enxyme (EC 3.2.1.26), encoded by YALI0E26719g. Reaction included due to orthology and bidirectional BLAST with S. cerevisiae gene, added by getModelFromHomology